Pathway: Lysine biosynthesis - Burkholderia mallei 2002734299
KEGG pathway bmab00300
Organism: Burkholderia mallei 2002734299 (Prokaryotes > Bacteria > Betaproteobacteria > Burkholderia)
The steps and any description are KEGG's general ones. This genome's genes are matched to them by orthology.
Class: Metabolism > Amino acid metabolism

[Lysine biosynthesis, succinyl-DAP pathway, aspartate => lysine (module M00016, complete in this genome)]
Step 1: L-Aspartate => 4-Phospho-L-aspartate. ATP + L-Aspartate <=> ADP + 4-Phospho-L-aspartate (R00480, EC 2.7.2.4). Catalysed by aspartate kinase: BM45_1275.
Step 2: 4-Phospho-L-aspartate => L-Aspartate 4-semialdehyde. L-Aspartate 4-semialdehyde + Orthophosphate + NADP+ <=> 4-Phospho-L-aspartate + NADPH + H+ (R02291, EC 1.2.1.11). Catalysed by aspartate-semialdehyde dehydrogenase: asd (BM45_4077).
Step 3: L-Aspartate 4-semialdehyde => (2S,4S)-4-Hydroxy-2,3,4,5-tetrahydrodipicolinate. L-Aspartate 4-semialdehyde + Pyruvate <=> (2S,4S)-4-Hydroxy-2,3,4,5-tetrahydrodipicolinate + H2O (R10147, EC 4.3.3.7). Catalysed by 4-hydroxy-tetrahydrodipicolinate synthase: BM45_2282, dapA (BM45_1255).
Step 4: (2S,4S)-4-Hydroxy-2,3,4,5-tetrahydrodipicolinate => 2,3,4,5-Tetrahydrodipicolinate. 2,3,4,5-Tetrahydrodipicolinate + NAD+ + H2O <=> (2S,4S)-4-Hydroxy-2,3,4,5-tetrahydrodipicolinate + NADH + H+ (R04198, EC 1.17.1.8). Catalysed by 4-hydroxy-tetrahydrodipicolinate reductase: dapB (BM45_2616). Alternatively: 2,3,4,5-Tetrahydrodipicolinate + NADP+ + H2O <=> (2S,4S)-4-Hydroxy-2,3,4,5-tetrahydrodipicolinate + NADPH + H+ (R04199, EC 1.17.1.8). Catalysed by 4-hydroxy-tetrahydrodipicolinate reductase: dapB.
Step 5: 2,3,4,5-Tetrahydrodipicolinate => N-Succinyl-2-L-amino-6-oxoheptanedioate. Succinyl-CoA + 2,3,4,5-Tetrahydrodipicolinate + H2O <=> CoA + N-Succinyl-2-L-amino-6-oxoheptanedioate (R04365, EC 2.3.1.117). Catalysed by 2,3,4,5-tetrahydropyridine-2,6-dicarboxylate N-succinyltransferase: dapD (BM45_1350).
Step 6: N-Succinyl-2-L-amino-6-oxoheptanedioate <=> N-Succinyl-LL-2,6-diaminoheptanedioate. N-Succinyl-LL-2,6-diaminoheptanedioate + 2-Oxoglutarate <=> N-Succinyl-2-L-amino-6-oxoheptanedioate + L-Glutamate (R04475, EC 2.6.1.17). Catalysed by acetylornithine/N-succinyldiaminopimelate aminotransferase: argD (BM45_2292), BM45_1072; N-succinyldiaminopimelate aminotransferase: dapC (BM45_1351).
Step 7: N-Succinyl-LL-2,6-diaminoheptanedioate => LL-2,6-Diaminoheptanedioate. N-Succinyl-LL-2,6-diaminoheptanedioate + H2O <=> Succinate + LL-2,6-Diaminoheptanedioate (R02734, EC 3.5.1.18). Catalysed by succinyl-diaminopimelate desuccinylase: dapE (BM45_1348).
Step 8: LL-2,6-Diaminoheptanedioate <=> meso-2,6-Diaminoheptanedioate (R02735, EC 5.1.1.7). Catalysed by diaminopimelate epimerase: dapF (BM45_371).
Step 9: meso-2,6-Diaminoheptanedioate => L-Lysine. meso-2,6-Diaminoheptanedioate <=> L-Lysine + CO2 (R00451, EC 4.1.1.20). Catalysed by diaminopimelate decarboxylase: lysA (BM45_120), BM45_2833, BM45_3823.

[Further reactions]
* 2-Oxoadipate <=> L-2-Aminoadipate. L-2-Aminoadipate + 2-Oxoglutarate <=> 2-Oxoadipate + L-Glutamate (R01939, EC 2.6.1.39). Catalysed by 2-aminoadipate transaminase: BM45_2277, BM45_3204.
* meso-2,6-Diaminoheptanedioate => UDP-N-acetylmuramoyl-L-alanyl-gamma-D-glutamyl-meso-2,6-diaminopimelate. ATP + UDP-N-acetylmuramoyl-L-alanyl-D-glutamate + meso-2,6-Diaminoheptanedioate <=> ADP + Orthophosphate + UDP-N-acetylmuramoyl-L-alanyl-gamma-D-glutamyl-meso-2,6-diaminopimelate (R02788, EC 6.3.2.13). Catalysed by UDP-N-acetylmuramoyl-L-alanyl-D-glutamate--2,6-diaminopimelate ligase: murE (BM45_2718).
* UDP-N-acetylmuramoyl-L-alanyl-gamma-D-glutamyl-meso-2,6-diaminopimelate => UDP-N-acetylmuramoyl-L-alanyl-D-glutamyl-6-carboxy-L-lysyl-D-alanyl-D-alanine. ATP + UDP-N-acetylmuramoyl-L-alanyl-gamma-D-glutamyl-meso-2,6-diaminopimelate + D-Alanyl-D-alanine <=> ADP + Orthophosphate + UDP-N-acetylmuramoyl-L-alanyl-D-glutamyl-6-carboxy-L-lysyl-D-alanyl-D-alanine (R04617, EC 6.3.2.10). Catalysed by UDP-N-acetylmuramoyl-tripeptide--D-alanyl-D-alanine ligase: murF (BM45_2717).
* L-Homoserine <=> L-Aspartate 4-semialdehyde. L-Homoserine + NAD+ <=> L-Aspartate 4-semialdehyde + NADH + H+ (R01773, EC 1.1.1.3). Catalysed by homoserine dehydrogenase: BM45_1519.
* L-Homoserine <=> L-Aspartate 4-semialdehyde. L-Homoserine + NADP+ <=> L-Aspartate 4-semialdehyde + NADPH + H+ (R01775, EC 1.1.1.3). Catalysed by homoserine dehydrogenase: BM45_1519.

[Modules complete in this genome]
* Lysine biosynthesis, succinyl-DAP pathway, aspartate => lysine (M00016)
